iECD_1391 (pascalaldo/bigg_models_data): Transport, Outer Membrane
Organism: an organism or community that the file does not name
47 reactions and 25 genes.
The model file names no subsystems; reactions are grouped by the subsystem or pathway that their identifiers have in BiGG, VMH, KEGG or MetaCyc, so a group may be only a fragment of its pathway.

reaction | equation | compartment | EC | gene rule | PMID
14GLUCANtexi: 1,4-alpha-D-glucan transport via diffusion (extracellular to periplasm) irreversible | 1,4-alpha-D-glucan [extracellular space] => 1,4-alpha-D-glucan [periplasm] | several | 2.4.1.161 | ECD_03908 | -
ACNAMtex: N-acetylneuraminate transport via diffusion (extracellular to periplasm) | N-Acetylneuraminate [extracellular space] <=> N-Acetylneuraminate [periplasm] | several | - | ECD_04178 or ECD_00933 or ECD_02142 | -
ADNtex: adenosine transport via diffusion (extracellular to periplasm) | Adenosine [extracellular space] <=> Adenosine [periplasm] | several | - | ECD_00359 | -
ADOCBLtonex: Adenosylcobalimin transport via ton system (extermal) | Adenosylcobalamin [extracellular space] + H+ [periplasm] => Adenosylcobalamin [periplasm] + H+ [cytosol] | several | - | btuB and (ECD_01226 and ECD_02879 and ECD_02880) | -
ARBTNtex: aerobactin secretion (to extracellular) | aerobactin minus Fe3 [periplasm] + H+ [periplasm] => aerobactin minus Fe3 [extracellular space] + H+ [cytosol] | several | - | - | -
ARBTNtonex: aerobactin transport via ton system (extracellular) | Aerobactin [extracellular space] + H+ [periplasm] => Aerobactin [periplasm] + H+ [cytosol] | several | - | - | -
CBItonex: Cobinamide transport via ton system (extermal) | Cobinamide [extracellular space] + H+ [periplasm] => Cobinamide [periplasm] + H+ [cytosol] | several | - | btuB and (ECD_01226 and ECD_02879 and ECD_02880) | -
CBL1tonex: Cob(1)alamin transport via ton system (extermal) | Cob(I)alamin [extracellular space] + H+ [periplasm] => Cob(I)alamin [periplasm] + H+ [cytosol] | several | - | btuB and (ECD_01226 and ECD_02879 and ECD_02880) | -
CMtpp: Chloramphenicol transport via TolC system | Chloramphenicol [periplasm] + H+ [periplasm] => Chloramphenicol [extracellular space] + H+ [cytosol] | several | - | ECD_00414 and ECD_02361 and ECD_02907 | -
CPGNtonex: Coprogen transport via ton system (extracellular) | coprogen [extracellular space] + H+ [periplasm] => coprogen [periplasm] + H+ [cytosol] | several | - | ECD_01098 and (ECD_01226 and ECD_02879 and ECD_02880) | -
CUt3: copper transport out via proton antiport | Cu+ [cytosol] + H+ [extracellular space] => Cu+ [extracellular space] + H+ [cytosol] | several | - | ECD_00533 and ECD_00534 and ECD_00535 and ECD_00536 | -
DADNtex: deoxyadenosine transport via diffusion (extracellular to periplasm) | Deoxyadenosine [extracellular space] <=> Deoxyadenosine [periplasm] | several | - | ECD_00359 | -
DCYTtex: deoxycytidine transport via diffusion (extracellular to periplasm) | Deoxycytidine [extracellular space] <=> Deoxycytidine [periplasm] | several | - | ECD_00359 | -
DDCAtexi: Fatty acid (dodecanoate) transport via facilitated irreversible diffusion (extracellular to periplasm) | Dodecanoate (n-C12:0) [extracellular space] => Dodecanoate (n-C12:0) [periplasm] | several | - | ECD_02268 | -
DOXRBCNtpp: Doxorubicin transport via TolC system | doxorubicin [periplasm] + H+ [periplasm] => doxorubicin [extracellular space] + H+ [cytosol] | several | - | ECD_00414 and ECD_02361 and ECD_02907 | -
DURItex: deoxyuridine transport via diffusion (extracellular to periplasm) | Deoxyuridine [extracellular space] <=> Deoxyuridine [periplasm] | several | - | ECD_00359 | -
FE3DCITtonex: ferric-dicitrate transport via ton system (extracellular) | Fe(III)dicitrate [extracellular space] + H+ [periplasm] => Fe(III)dicitrate [periplasm] + H+ [cytosol] | several | - | ECD_04157 and (ECD_01226 and ECD_02879 and ECD_02880) | -
FE3DHBZStonex: ferric 2,3-dihydroxybenzoylserine transport via ton system (extracellular) | ferric 2,3-dihydroxybenzoylserine [extracellular space] + H+ [periplasm] => ferric 2,3-dihydroxybenzoylserine [periplasm] + H+ [cytosol] | several | - | (ECD_00772 and (ECD_01226 and ECD_02879 and ECD_02880)) or (ECD_02084 and (ECD_01226 and ECD_02879 and ECD_02880)) | -
FE3HOXtonex: Fe(III)hydroxamine transport via ton system (extracellular) | Fe(III)hydroxamate [extracellular space] + H+ [periplasm] => Fe(III)hydroxamate [periplasm] + H+ [cytosol] | several | - | ECD_00149 and (ECD_01226 and ECD_02879 and ECD_02880) | -
FECRMtonex: ferrichrome transport via ton system (extracellular) | Ferrichrome [extracellular space] + H+ [periplasm] => Ferrichrome [periplasm] + H+ [cytosol] | several | - | ECD_00149 and (ECD_01226 and ECD_02879 and ECD_02880) | -
FEENTERtonex: Fe-enterobactin transport via ton system (extracellular) | Fe-enterobactin [extracellular space] + H+ [periplasm] => Fe-enterobactin [periplasm] + H+ [cytosol] | several | - | ECD_00550 and (ECD_01226 and ECD_02879 and ECD_02880) | -
FEOXAMtonex: ferroxamine transport via ton system (extracellular) | ferroxamine [extracellular space] + H+ [periplasm] => ferroxamine [periplasm] + H+ [cytosol] | several | - | ECD_00149 and (ECD_01226 and ECD_02879 and ECD_02880) | -
FUSAtpp: Fusidic acid transport via TolC system | fusidic acid [periplasm] + H+ [periplasm] => fusidic acid [extracellular space] + H+ [cytosol] | several | - | ECD_00414 and ECD_02361 and ECD_02907 | -
GUAtex: Guanine transport via diffusion (extracellular to periplasm) | Guanine [extracellular space] <=> Guanine [periplasm] | several | - | ECD_00359 | -
HDCAtexi: Hexadecanoate transport via facilitated irreversible diffusion (extracellular to periplasm) | Hexadecanoate (n-C16:0) [extracellular space] => Hexadecanoate (n-C16:0) [periplasm] | several | - | ECD_02268 | -
HDCEAtexi: Hexadecenoate transport via facilitated irreversible diffusion (extracellular to periplasm) | Hexadecenoate (n-C16:1) [extracellular space] => Hexadecenoate (n-C16:1) [periplasm] | several | - | ECD_02268 | -
INStex: inosine transport via diffusion (extracellular to periplasm) | Inosine [extracellular space] <=> Inosine [periplasm] | several | - | ECD_00359 | -
MALTHXtexi: maltohexaose transport via diffusion (extracellular to periplasm) irreversible | Maltohexaose [extracellular space] => Maltohexaose [periplasm] | several | - | ECD_03908 | -
MALTPTtexi: maltopentaoseMaltotriose transport via diffusion (extracellular to periplasm) irreversible | Maltopentaose [extracellular space] => Maltopentaose [periplasm] | several | - | ECD_03908 | -
MALTTRtexi: Maltotriose transport via diffusion (extracellular to periplasm) irreversible | Maltotriose [extracellular space] => Maltotriose [periplasm] | several | - | ECD_03908 | -
MALTTTRtexi: maltotetraoseMaltotriose transport via diffusion (extracellular to periplasm) irreversible | Maltotetraose [extracellular space] => Maltotetraose [periplasm] | several | - | ECD_03908 | -
MALTtexi: maltoseMaltotriose transport via diffusion (extracellular to periplasm) irreversible | Maltose [extracellular space] => Maltose [periplasm] | several | - | ECD_03908 | -
MINCYCtpp: Minocycline transport via TolC system | H+ [periplasm] + minocycline [periplasm] => H+ [cytosol] + minocycline [extracellular space] | several | - | ECD_00414 and ECD_02361 and ECD_02907 | -
MINOHPtexi: myo-inositol phosphate transport via diffusion (extracellular to periplasm) | myo-Inositol hexakisphosphate [extracellular space] => myo-Inositol hexakisphosphate [periplasm] | several | - | - | -
OCDCAtexi: Octadecanoate transport via facilitated irreversible diffusion (extracellular to periplasm) | octadecanoate (n-C18:0) [extracellular space] => octadecanoate (n-C18:0) [periplasm] | several | - | ECD_02268 | -
OCDCEAtexi: Octadecenoate (n-C18:1) transport via facilitated irreversible diffusion (extracellular to periplasm) | octadecenoate (n-C18:1) [extracellular space] => octadecenoate (n-C18:1) [periplasm] | several | - | ECD_02268 | -
PHEMEtiex: protoheme transport irreversible out via diffusion (periplasm to extracellular) | Protoheme [periplasm] => Protoheme [extracellular space] | several | - | - | -
TTDCAtexi: Tetradecanoate transport via facilitated irreversible diffusion (extracellular to periplasm) | tetradecanoate (n-C14:0) [extracellular space] => tetradecanoate (n-C14:0) [periplasm] | several | - | ECD_02268 | -
TTDCEAtexi: Tetradecenoate transport via facilitated irreversible diffusion (extracellular to periplasm) | tetradecenoate (n-C14:1) [extracellular space] => tetradecenoate (n-C14:1) [periplasm] | several | - | ECD_02268 | -
TTRCYCtpp: Tetracycline transport via TolC system | H+ [periplasm] + tetracycline [periplasm] => H+ [cytosol] + tetracycline [extracellular space] | several | - | ECD_00414 and ECD_02361 and ECD_02907 | -
URItex: uridine transport via diffusion (extracellular to periplasm) | Uridine [extracellular space] <=> Uridine [periplasm] | several | - | ECD_00359 | -
SALCHS4FEtonex: Salmochelin S4 Fe III transport via ton system extracellular | H+ [periplasm] + Salmochelin-S4-Fe-III [extracellular space] => H+ [cytosol] + Salmochelin-S4-Fe-III [periplasm] | several | - | (ECD_00550 or ECD_02084) and (ECD_01226 and ECD_02879 and ECD_02880) | -
HPAtex: 4-hydroxyphenylacetate transport via diffusion (extracellular to periplasm) | 4-Hydroxyphenylacetate [extracellular space] <=> 4-Hydroxyphenylacetate [periplasm] | several | - | ECD_00238 or ECD_00933 or ECD_01348 or ECD_02142 | -
NOVBCNtex: Novobiocin transport via diffusion (extracellular to periplasm) | novobiocin [extracellular space] <=> novobiocin [periplasm] | several | - | none (spontaneous) | -
NOVBCNtpp: Novobiocin transport via TolC system | H+ [periplasm] + novobiocin [periplasm] => H+ [cytosol] + novobiocin [extracellular space] | several | - | ECD_00414 and ECD_02361 and ECD_02907 | -
RFAMPtex: Rifampin transport via diffusion (extracellular to periplasm) | rifampin [extracellular space] <=> rifampin [periplasm] | several | - | none (spontaneous) | -
RFAMPtpp: Rifampin transport via TolC system | H+ [periplasm] + rifampin [periplasm] => H+ [cytosol] + rifampin [extracellular space] | several | - | ECD_00414 and ECD_02361 and ECD_02907 | -

Genes: ECD_03908, ECD_04178, ECD_00933, ECD_02142, ECD_00359, btuB, ECD_01226, ECD_02879, ECD_02880, ECD_00414, ECD_02361, ECD_02907, ECD_01098, ECD_00533, ECD_00534, ECD_00535, ECD_00536, ECD_02268, ECD_04157, ECD_00772, ECD_02084, ECD_00149, ECD_00550, ECD_00238, ECD_01348